A_muciniphila_BAA835 (cumbof/muODE): peptidoglycan recycling II
Organism: an organism or community that the file does not name
8 reactions and 8 genes.

reaction | equation | compartment | EC | gene rule | PMID
chitobiose N-acetylglucosaminohydrolase | H2O + Chitobiose → 2 N-Acetyl-D-glucosamine | cytosol | 3.2.1.52 | NC_010655_1_1036 or NC_010655_1_1674 or NC_010655_1_2025 or NC_010655_1_2026 or NC_010655_1_2146 or NC_010655_1_2158 or NC_010655_1_372 or NC_010655_1_871 | -
beta-D-Galactosyl-1,4-beta-D-glucosylceramide N-acetylhexosaminohydrolase | H2O + GA2 → LacCer + N-Acetyl-D-chondrosamine | cytosol | 3.2.1.52 | NC_010655_1_1036 or NC_010655_1_1674 or NC_010655_1_2025 or NC_010655_1_2026 or NC_010655_1_2146 or NC_010655_1_2158 or NC_010655_1_372 or NC_010655_1_871 | -
Trihexosylceramide N-acetylhexosaminohydrolase | H2O + Globoside → N-Acetyl-D-chondrosamine + Trihexosylceramide | cytosol | 3.2.1.52 | NC_010655_1_1036 or NC_010655_1_1674 or NC_010655_1_2025 or NC_010655_1_2026 or NC_010655_1_2146 or NC_010655_1_2158 or NC_010655_1_372 or NC_010655_1_871 | -
N-Acetyl-D-galactosaminyl-(N-acetylneuraminyl)-D-galactosyl-D- glucosylceramide N-acetylhexosaminohydrolase | H2O + GM2 → N-Acetyl-D-chondrosamine + GM3 | cytosol | 3.2.1.52 | NC_010655_1_1036 or NC_010655_1_1674 or NC_010655_1_2025 or NC_010655_1_2026 or NC_010655_1_2146 or NC_010655_1_2158 or NC_010655_1_372 or NC_010655_1_871 | -
chitobiose N-acetylglucosaminohydrolase | H2O + Chitobiose → 2 N-Acetyl-beta-D-glucosamine | cytosol | 3.2.1.52 | NC_010655_1_1036 or NC_010655_1_1674 or NC_010655_1_2025 or NC_010655_1_2026 or NC_010655_1_2146 or NC_010655_1_2158 or NC_010655_1_372 or NC_010655_1_871 | -
beta-D-Galactosyl-1,4-beta-D-glucosylceramide N-acetylhexosaminohydrolase | H2O + GA2 → LacCer + N-Acetyl-beta-D-galactosamine | cytosol | 3.2.1.52 | NC_010655_1_1036 or NC_010655_1_1674 or NC_010655_1_2025 or NC_010655_1_2026 or NC_010655_1_2146 or NC_010655_1_2158 or NC_010655_1_372 or NC_010655_1_871 | -
Trihexosylceramide N-acetylhexosaminohydrolase | H2O + Globoside → Trihexosylceramide + N-Acetyl-beta-D-galactosamine | cytosol | 3.2.1.52 | NC_010655_1_1036 or NC_010655_1_1674 or NC_010655_1_2025 or NC_010655_1_2026 or NC_010655_1_2146 or NC_010655_1_2158 or NC_010655_1_372 or NC_010655_1_871 | -
N-Acetyl-D-galactosaminyl-(N-acetylneuraminyl)-D-galactosyl-D- glucosylceramide N-acetylhexosaminohydrolase | H2O + GM2 → GM3 + N-Acetyl-beta-D-galactosamine | cytosol | 3.2.1.52 | NC_010655_1_1036 or NC_010655_1_1674 or NC_010655_1_2025 or NC_010655_1_2026 or NC_010655_1_2146 or NC_010655_1_2158 or NC_010655_1_372 or NC_010655_1_871 | -

Genes: NC_010655_1_1036, NC_010655_1_1674, NC_010655_1_2025, NC_010655_1_2026, NC_010655_1_2146, NC_010655_1_2158, NC_010655_1_372, NC_010655_1_871